A KEGG organism pathway
Organism: Pedobacter sp. D749 (Prokaryotes > Bacteria > Bacteroidota > Pedobacter)
Genes are placed on KEGG's reference pathway by orthology. The organism may not use every step.
Only part of this genome's gene assignments is listed here.

[Reactions]
- beta-Alanine => Pantothenate. ATP + (R)-Pantoate + beta-Alanine <=> AMP + Diphosphate + Pantothenate (R02473, EC 6.3.2.1). Catalysed by pantoate--beta-alanine ligase: panC (KYH19_18920).
- 3-Aminopropanal => beta-Alanine. 3-Aminopropanal + NAD+ + H2O <=> beta-Alanine + NADH + H+ (R00904, EC 1.2.1.3). Catalysed by aldehyde dehydrogenase (NAD+): KYH19_20295.
- 4-Aminobutyraldehyde => 4-Aminobutanoate. 4-Aminobutyraldehyde + NAD+ + H2O <=> 4-Aminobutanoate + NADH + H+ (R02549, EC 1.2.1.3). Catalysed by aldehyde dehydrogenase (NAD+): KYH19_20295.

Name of this pathway: beta-Alanine metabolism - Pedobacter sp. D749
KEGG pathway pev00410
Class: Metabolism > Metabolism of other amino acids
